KBase model GCF_001042695.1: Phenylalanine metabolism
Organism: Scardovia inopinata JCM 12537
3 reactions and 3 genes.
The model file names no subsystems; reactions are grouped by the subsystem or pathway that their identifiers have in BiGG, VMH, KEGG or MetaCyc, so a group may be only a fragment of its pathway.

reaction | equation | compartment | EC | gene rule | PMID
rxn00171_c0: acetaldehyde:NAD+ oxidoreductase (CoA-acetylating) | NAD + CoA + Acetaldehyde <-> NADH + Acetyl-CoA + H+ | cytosol | 1.2.1.10 | SCIP_RS00945 | -
rxn04750_c0: (S)-3-hydroxyacyl-CoA:NAD+ oxidoreductase | NAD + 4 H+ + (3S)-3-Hydroxyadipyl-CoA <-> NADH + 3-Oxoadipyl-CoA | cytosol | 1.1.1.157, 1.1.1.35 | SCIP_RS04955 | -
rxn00493_c0: L-Phenylalanine:2-oxoglutarate aminotransferase | 2-Oxoglutarate + L-Phenylalanine <-> L-Glutamate + Phenylpyruvate | cytosol | 2.6.1.1, 2.6.1.5, 2.6.1.57 | SCIP_RS01270 | -